Lactobacillus parabuchneri strain FAM23163 (Tjmoutinho/Lactobacillus): genome-scale metabolic model of Lentilactobacillus parabuchneri
File 152331.29.xml in the GitHub repository Tjmoutinho/Lactobacillus.

The model has 1121 reactions, 1200 metabolites and 612 genes. Metabolites by compartment: cytosol 1104, extracellular 96.
The model file names no subsystems; reactions are grouped by the subsystem or pathway that their identifiers have in BiGG, VMH, KEGG or MetaCyc, so a group may be only a fragment of its pathway.

Subsystems (reactions, genes):
- Reactions with no subsystem: 288, 217
- Transport: 101, 101
- Exchange and demand reactions: 97, 0
- Purine metabolism: 49, 41
- Pyrimidine metabolism: 38, 36
- Arginine and proline metabolism: 22, 16
- Glycolysis / Gluconeogenesis: 20, 30
- Porphyrin and chlorophyll metabolism: 19, 5
- Glycine, serine and threonine metabolism: 18, 28
- Fatty acid biosynthesis: 18, 4
- Galactose metabolism: 16, 15
- Pentose phosphate pathway: 16, 26
- Cysteine and methionine metabolism: 15, 13
- Pentose and glucuronate interconversions: 14, 21
- Fatty acid elongation: 13, 4
- Alanine, aspartate and glutamate metabolism: 13, 17
- Histidine metabolism: 13, 11
- Phenylalanine, tyrosine and tryptophan biosynthesis: 13, 13
- Amino sugar and nucleotide sugar metabolism: 13, 13
- Pyruvate metabolism: 12, 17
- Pantothenate and CoA biosynthesis: 11, 9
- One carbon pool by folate: 11, 7
- Nicotinate and nicotinamide metabolism: 11, 13
- Terpenoid backbone biosynthesis: 10, 9
- Folate biosynthesis: 9, 6
- Starch and sucrose metabolism: 9, 9
- Glycerophospholipid metabolism: 9, 10
- Ubiquinone and other terpenoid-quinone biosynthesis: 9, 9
- Primary bile acid biosynthesis: 8, 7
- Riboflavin metabolism: 8, 6
- Glyoxylate and dicarboxylate metabolism: 8, 8
- Peptidoglycan biosynthesis: 7, 5
- Propanoate metabolism: 7, 9
- Lysine biosynthesis: 7, 4
- Vitamin B6 metabolism: 7, 6
- Naphthalene degradation: 7, 6
- Thiamine metabolism: 6, 7
- Valine, leucine and isoleucine biosynthesis: 6, 4
- Anthocyanin biosynthesis: 6, 1
- Glutathione metabolism: 5, 6
- Fructose and mannose metabolism: 5, 8
- Valine, leucine and isoleucine degradation: 5, 6
- Ether lipid metabolism: 4, 2
- Phenylalanine metabolism: 4, 7
- Glycerolipid metabolism: 4, 9
- Streptomycin biosynthesis: 4, 5
- Atrazine degradation: 4, 2
- Geraniol degradation: 4, 4
- Retinol metabolism: 4, 6
- Sphingolipid metabolism: 3, 2
- Benzoate degradation: 3, 4
- alpha-Linolenic acid metabolism: 3, 3
- Fatty Acid Degradation: 3, 9
- Lysine degradation: 3, 2
- Butanoate metabolism: 3, 2
- superpathway of chorismate metabolism: 3, 1
- Drug metabolism - cytochrome P450: 3, 5
- Tryptophan metabolism: 3, 2
- D-Glutamine and D-glutamate metabolism: 3, 3
- Limonene and pinene degradation: 2, 1
- Methane metabolism: 2, 3
- beta-Alanine metabolism: 2, 2
- Phosphonate and phosphinate metabolism: 2, 2
- Ascorbate and aldarate metabolism: 2, 2
- Taurine and hypotaurine metabolism: 2, 3
- Inositol phosphate metabolism: 2, 1
- Steroid biosynthesis: 2, 1
- Arachidonic acid metabolism: 2, 1
- Polycyclic aromatic hydrocarbon degradation: 2, 1
- Chloroalkane and chloroalkene degradation: 2, 5
- Carbon fixation in photosynthetic organisms: 2, 3
- D-Alanine metabolism: 2, 2
- Citrate cycle (TCA cycle): 2, 2
- Carotenoid biosynthesis: 2, 2
- Glycosphingolipid biosynthesis - ganglio series: 2, 2
- Zeatin biosynthesis: 2, 1
- Drug metabolism - other enzymes: 2, 2
- C5-Branched dibasic acid metabolism: 2, 2
- Tyrosine metabolism: 2, 7
- glycine betaine biosynthesis IV (from glycine): 2, 0
- S-adenosyl-L-methionine cycle I: 1, 1
- homospermidine biosynthesis: 1, 1
- superpathway of (Kdo)2-lipid A biosynthesis: 1, 1
- (aminomethyl)phosphonate degradation: 1, 1
- Tropane, piperidine and pyridine alkaloid biosynthesis: 1, 1
- 2-deoxy-D-glucose 6-phosphate degradation: 1, 3
- pyruvate fermentation to opines: 1, 1
- L-proline biosynthesis II (from arginine): 1, 2
- poly(ribitol phosphate) wall teichoic acid biosynthesis I (B. subtilis): 1, 1
- fructan biosynthesis: 1, 2
- glycerol degradation I: 1, 1
- citrate lyase activation: 1, 1
- Clavulanic acid biosynthesis: 1, 2
- Aminobenzoate degradation: 1, 1
- acetyl-CoA fermentation to butanoate II: 1, 3
- Synthesis and degradation of ketone bodies: 1, 1
- 1,3-propanediol biosynthesis (engineered): 1, 1
- Lipoic acid metabolism: 1, 7
- Selenocompound metabolism: 1, 1
- Flavone and flavonol biosynthesis: 1, 1
- rubber biosynthesis: 1, 1
- Nitrogen metabolism: 1, 1
- sophoraflavanone G biosynthesis: 1, 1
- heterolactic fermentation: 1, 2
- ATP biosynthesis: 1, 4
- Lipopolysaccharide biosynthesis: 1, 1
- superpathway of methylglyoxal degradation: 1, 2
- dibenzothiophene desulfurization: 1, 1
- lactose degradation II: 1, 1
- Toluene degradation: 1, 3
- Cyanoamino acid metabolism: 1, 1
- Metabolism of xenobiotics by cytochrome P450: 1, 5
- L-methionine salvage from L-homocysteine: 1, 1
- L-lysine biosynthesis V: 1, 1
- Sesquiterpenoid and triterpenoid biosynthesis: 1, 1
- Styrene degradation: 1, 1
- sedoheptulose bisphosphate bypass: 1, 2
- pentose phosphate pathway (oxidative branch) I: 1, 1
- superpathway of pentose and pentitol degradation: 1, 2
- L-isoleucine degradation I: 1, 0
- L-leucine degradation I: 1, 0
- enterobacterial common antigen biosynthesis: 1, 0

Biomass reaction GramPositiveBiomass auto biomass: 41.2914 ATP + 0.00793966 NAD + 0.00793966 NADP + 0.00793966 CoA + 0.00793966 FAD + 0.00793966 Pyridoxal phosphate + 0.00793966 S-Adenosyl-L-methionine + 0.261005 L-Glutamate + 0.00793966 Heme + 0.00793966 Mn2+ + 0.409331 Glycine + 0.00793966 Zn2+ + 0.267561 L-Alanine + 0.0424026 GTP + 0.323695 L-Lysine + 0.148326 L-Aspartate + 0.00793966 GSH + 0.00793966 Sulfate + 0.193398 L-Arginine + 0.0261242 CTP + 0.261005 L-Glutamine + 0.216753 L-Serine + 0.00793966 TPP + 0.00793966 Cu2+ + 0.113498 L-Methionine + 0.0282247 UTP + 0.00793966 Ca2+ + 0.0544956 L-Tryptophan + 0.176189 L-Phenylalanine + 41.257 H+ + 0.11104 L-Tyrosine + 0.056954 L-Cysteine + 0.00793966 Tetrahydrofolate + 0.00793966 Cl- + 0.34746 L-Leucine + 0.0151845 dATP + 0.00793966 Putrescine + 0.0819482 L-Histidine + 0.161028 L-Proline + 0.148326 L-Asparagine + 0.00793966 Co2+ + 0.307716 L-Valine + 0.186842 L-Threonine + 0.00793966 Calomide + 0.00793966 10-Formyltetrahydrofolate + 0.00793966 K+ + 0.00793966 Riboflavin + 0.0116907 dGTP + 0.00793966 Mg + 0.00793966 Spermidine + 0.270429 L-Isoleucine + 0.00793966 5-Methyltetrahydrofolate + 0.0116907 dCTP + 0.0151845 TTP + 0.00793966 Siroheme + 0.00180606 Bactoprenyl diphosphate + 0.00793966 Fe2+ + 0.00793966 fe3 + 0.00180606 tcam + 0.00793966 ACP + 0.00793966 2-Demethylmenaquinone 8 + 0.00793966 Menaquinone 8 + 0.00858713 phosphatidylethanolamine dioctadecanoyl + 0.00858713 Phosphatidylglycerol dioctadecanoyl + 0.00793966 Ubiquinone-8 + 0.00180606 Peptidoglycan polymer (n subunits) + 0.00180606 glycerol teichoic acid (n=45), linked, unsubstituted + 0.00180606 glycerol teichoic acid (n=45), linked, D-ala substituted + 0.00180606 glycerol teichoic acid (n=45), linked, glucose substituted + 0.00858713 Diisoheptadecanoylphosphatidylethanolamine + 0.00858713 Dianteisoheptadecanoylphosphatidylethanolamine + 0.00858713 Diisoheptadecanoylphosphatidylglycerol + 0.00858713 Dianteisoheptadecanoylphosphatidylglycerol + 0.00180606 Stearoyllipoteichoic acid (n=24), linked, unsubstituted + 0.00180606 Isoheptadecanoyllipoteichoic acid (n=24), linked, unsubstituted + 0.00180606 Anteisoheptadecanoyllipoteichoic acid (n=24), linked, unsubstituted + 0.00180606 Stearoyllipoteichoic acid (n=24), linked, glucose substituted + 0.00180606 Isoheptadecanoyllipoteichoic acid (n=24), linked, glucose substituted + 0.00180606 Anteisoheptadecanoyllipoteichoic acid (n=24), linked, glucose substituted + 0.00180606 Stearoyllipoteichoic acid (n=24), linked, N-acetyl-D-glucosamine + 0.00180606 Isoheptadecanoyllipoteichoic acid (n=24), linked, N-acetyl-D-glucosamine + 0.00180606 Anteisoheptadecanoyllipoteichoic acid (n=24), linked, N-acetyl-D-glucosamine + 0.00180606 Stearoyllipoteichoic acid (n=24), linked, D-alanine substituted + 0.00180606 Isoheptadecanoyllipoteichoic acid (n=24), linked, D-alanine substituted + 0.00180606 Anteisoheptadecanoyllipoteichoic acid (n=24), linked, D-alanine substituted + 0.00858713 Stearoylcardiolipin (B. subtilis) + 0.00858713 Isoheptadecanoylcardiolipin (B. subtilis) + 0.00858713 Anteisoheptadecanoylcardiolipin (B. subtilis) + Protein biosynthesis + DNA replication + RNA transcription => 45.354 H2O + 41.257 ADP + 41.2491 Phosphate + 0.184897 PPi + 0.00793966 Dimethylbenzimidazole + 0.00793966 Cobinamide + Biomass + 0.00793966 apo-ACP + 0.00722423 Peptidoglycan polymer (n-1 subunits)